SRR9275158.asm1 (Gibbons-Lab/2021_microbiome_course_data): Galactose metabolism
Organism: an organism or community that the file does not name
6 reactions and 5 genes.
The model file names no subsystems; reactions are grouped by the subsystem or pathway that their identifiers have in BiGG, VMH, KEGG or MetaCyc, so a group may be only a fragment of its pathway.

reaction | equation | compartment | EC | gene rule | PMID
Galactose-6-phosphate isomerase | D-Galactose 6-phosphate <=> D-Tagatose 6-phosphate | cytosol | - | k141_176_89 | -
CT6PT | CTP + D-Tagatose 6-phosphate => CDP + H+ + D-Tagatose 1,6-biphosphate | cytosol | - | k141_68_35 | -
UT6PT | D-Tagatose 6-phosphate + UTP => H+ + D-Tagatose 1,6-biphosphate + UDP | cytosol | - | k141_68_35 | -
Aldose 1-epimerase (galactose) | Beta D-Galactose => D-Galactose | cytosol | 5.1.3.3 | k141_176_99 or k141_69_40 | -
Galactose 1 phosphate uridylyltransferase | Alpha-D-Galactose 1-phosphate + H+ + UTP <=> Diphosphate + UDPgalactose | cytosol | 2.7.7.10, 2.7.7.64 | - | -
Raffinose galactohydrolase | H2O + Raffinose => D-Galactose + Sucrose | cytosol | 3.2.1.22 | k141_173_32 | -